One subsystem of fwgem Ectocarpus sp6 SP, a genome-scale metabolic model of Ectocarpus: 3 reactions and 4 genes.

1. RXN-16112
   (7Z,10Z,13Z,16Z)-3-oxodocosatetraenoyl-CoA + NADPH + H+ -> (3R,7Z,10Z,13Z,16Z)-3-hydroxydocosatetraenoyl-CoA + NADP+  (cytosol)
   Genes: Ecto_sp6_S_contig12_2148_1

2. RXN-16113
   (3R,7Z,10Z,13Z,16Z)-3-hydroxydocosatetraenoyl-CoA -> (2E,7Z,10Z,13Z,16Z)-docosapentaenoyl-CoA + H2O  (cytosol)
   Genes: (Ecto_sp6_S_contig59_14518_1) or (Ecto_sp6_S_contig74_16507_1)

3. RXN-16114
   (2E,7Z,10Z,13Z,16Z)-docosapentaenoyl-CoA + NADPH + H+ -> adrenoyl-CoA + NADP+  (cytosol)
   Genes: Ecto_sp6_S_contig16_4543_1

Genes: Ecto_sp6_S_contig12_2148_1, Ecto_sp6_S_contig59_14518_1, Ecto_sp6_S_contig74_16507_1, Ecto_sp6_S_contig16_4543_1

Subsystem: (4Z,7Z,10Z,13Z,16Z)-docosa-4,7,10,13,16-pentaenoate biosynthesis II (4-desaturase)